A KEGG organism pathway
Organism: Haloarcula hispanica N601 (Prokaryotes > Archaea > Methanobacteriota > Haloarcula) (part 1 of 2)
Derived from the reference map by orthology, which does not show that the pathway is active here.

Reaction sequence 1:
(1) Pyruvate <=> (S)-2-Acetolactate. (S)-2-Acetolactate + CO2 <=> 2 Pyruvate (R00226, EC 2.2.1.6). Catalysed by acetolactate synthase I/II/III large subunit: HISP_04565, HISP_05485, HISP_16835; acetolactate synthase I/III small subunit: HISP_05490.
(2) (S)-2-Acetolactate <=> 3-Hydroxy-3-methyl-2-oxobutanoic acid (R05071, EC 1.1.1.86). Catalysed by ketol-acid reductoisomerase: HISP_05495.
(3) 3-Hydroxy-3-methyl-2-oxobutanoic acid <=> (R)-2,3-Dihydroxy-3-methylbutanoate. (R)-2,3-Dihydroxy-3-methylbutanoate + NADP+ <=> 3-Hydroxy-3-methyl-2-oxobutanoic acid + NADPH + H+ (R04440, EC 1.1.1.86). Catalysed by ketol-acid reductoisomerase: HISP_05495.
- Alternative to steps 2-3: (S)-2-Acetolactate => (R)-2,3-Dihydroxy-3-methylbutanoate. (R)-2,3-Dihydroxy-3-methylbutanoate + NADP+ <=> (S)-2-Acetolactate + NADPH + H+ (R04439, EC 1.1.1.86). Catalysed by ketol-acid reductoisomerase: HISP_05495.
(4) (R)-2,3-Dihydroxy-3-methylbutanoate <=> 3-Methyl-2-oxobutanoic acid. (R)-2,3-Dihydroxy-3-methylbutanoate <=> 3-Methyl-2-oxobutanoic acid + H2O (R04441, EC 4.2.1.9). Catalysed by dihydroxy-acid dehydratase: HISP_05360.
(5) 3-Methyl-2-oxobutanoic acid <=> L-Valine. L-Valine + 2-Oxoglutarate <=> 3-Methyl-2-oxobutanoic acid + L-Glutamate (R01214, EC 2.6.1.42). Catalysed by branched-chain amino acid aminotransferase: HISP_01715, HISP_06955.
(6) New starting compound: 2-Oxobutanoate <=> (S)-2-Aceto-2-hydroxybutanoate. Pyruvate + 2-Oxobutanoate <=> (S)-2-Aceto-2-hydroxybutanoate + CO2 (R08648, EC 2.2.1.6). Catalysed by acetolactate synthase I/II/III large subunit: HISP_04565, HISP_05485, HISP_16835; acetolactate synthase I/III small subunit: HISP_05490.
(7) (S)-2-Aceto-2-hydroxybutanoate <=> (R)-3-Hydroxy-3-methyl-2-oxopentanoate (R05069, EC 1.1.1.86). Catalysed by ketol-acid reductoisomerase: HISP_05495.
(8) (R)-3-Hydroxy-3-methyl-2-oxopentanoate <=> (R)-2,3-Dihydroxy-3-methylpentanoate. (R)-2,3-Dihydroxy-3-methylpentanoate + NADP+ <=> (R)-3-Hydroxy-3-methyl-2-oxopentanoate + NADPH + H+ (R05068, EC 1.1.1.86). Catalysed by ketol-acid reductoisomerase: HISP_05495.
(9) (R)-2,3-Dihydroxy-3-methylpentanoate <=> (S)-3-Methyl-2-oxopentanoic acid. (R)-2,3-Dihydroxy-3-methylpentanoate <=> (S)-3-Methyl-2-oxopentanoic acid + H2O (R05070, EC 4.2.1.9). Catalysed by dihydroxy-acid dehydratase: HISP_05360.
(10) (S)-3-Methyl-2-oxopentanoic acid <=> L-Isoleucine. L-Isoleucine + 2-Oxoglutarate <=> (S)-3-Methyl-2-oxopentanoic acid + L-Glutamate (R02199, EC 2.6.1.42). Catalysed by branched-chain amino acid aminotransferase: HISP_01715, HISP_06955.

Reaction sequence 2:
(1) 5-Phospho-alpha-D-ribose 1-diphosphate <=> 1-(5-Phospho-D-ribosyl)-ATP. 1-(5-Phospho-D-ribosyl)-ATP + Diphosphate <=> ATP + 5-Phospho-alpha-D-ribose 1-diphosphate (R01071, EC 2.4.2.17). Catalysed by ATP phosphoribosyltransferase: HISP_00645.
(2) 1-(5-Phospho-D-ribosyl)-ATP <=> Phosphoribosyl-AMP. 1-(5-Phospho-D-ribosyl)-ATP + H2O <=> Phosphoribosyl-AMP + Diphosphate (R04035, EC 3.6.1.31). Catalysed by phosphoribosyl-ATP pyrophosphohydrolase: HISP_14275.
(3) Phosphoribosyl-AMP <=> 5-(5-Phospho-D-ribosylaminoformimino)-1-(5-phosphoribosyl)-imidazole-4-carboxamide. Phosphoribosyl-AMP + H2O <=> 5-(5-Phospho-D-ribosylaminoformimino)-1-(5-phosphoribosyl)-imidazole-4-carboxamide (R04037, EC 3.5.4.19). Catalysed by phosphoribosyl-AMP cyclohydrolase: HISP_15020.
(4) 5-(5-Phospho-D-ribosylaminoformimino)-1-(5-phosphoribosyl)-imidazole-4-carboxamide <=> N-(5'-Phospho-D-1'-ribulosylformimino)-5-amino-1-(5''-phospho-D-ribosyl)-4-imidazolecarboxamide (R04640, EC 5.3.1.16). Catalysed by phosphoribosylformimino-5-aminoimidazole carboxamide ribotide isomerase: HISP_15045.
(5) N-(5'-Phospho-D-1'-ribulosylformimino)-5-amino-1-(5''-phospho-D-ribosyl)-4-imidazolecarboxamide <=> D-erythro-1-(Imidazol-4-yl)glycerol 3-phosphate. N-(5'-Phospho-D-1'-ribulosylformimino)-5-amino-1-(5''-phospho-D-ribosyl)-4-imidazolecarboxamide + L-Glutamine <=> D-erythro-1-(Imidazol-4-yl)glycerol 3-phosphate + 1-(5'-Phosphoribosyl)-5-amino-4-imidazolecarboxamide + L-Glutamate (R04558, EC 4.3.2.10). Catalysed by imidazole glycerol-phosphate synthase subunit HisF: HISP_10035; imidazole glycerol-phosphate synthase subunit HisH: hisH (HISP_00450).
(6) D-erythro-1-(Imidazol-4-yl)glycerol 3-phosphate <=> 3-(Imidazol-4-yl)-2-oxopropyl phosphate. D-erythro-1-(Imidazol-4-yl)glycerol 3-phosphate <=> 3-(Imidazol-4-yl)-2-oxopropyl phosphate + H2O (R03457, EC 4.2.1.19). Catalysed by imidazoleglycerol-phosphate dehydratase: hisB (HISP_15165).
(7) 3-(Imidazol-4-yl)-2-oxopropyl phosphate <=> L-Histidinol phosphate. L-Histidinol phosphate + 2-Oxoglutarate <=> 3-(Imidazol-4-yl)-2-oxopropyl phosphate + L-Glutamate (R03243, EC 2.6.1.9). Catalysed by histidinol-phosphate aminotransferase: HISP_05705.
(8) L-Histidinol phosphate <=> L-Histidinol. L-Histidinol phosphate + H2O <=> L-Histidinol + Orthophosphate (R03013, EC 3.1.3.15). Catalysed by histidinol-phosphatase (PHP family): HISP_17355.
(9) L-Histidinol <=> L-Histidinal. L-Histidinol + NAD+ <=> L-Histidinal + NADH + H+ (R03012, EC 1.1.1.23). Catalysed by histidinol dehydrogenase: HISP_05220.
(10) L-Histidinal <=> L-Histidine. L-Histidinal + H2O + NAD+ <=> L-Histidine + NADH + H+ (R01163, EC 1.1.1.23). Catalysed by histidinol dehydrogenase: HISP_05220.

Reaction sequence 3 (genes listed for only part of it):
(1) Acetyl-CoA <=> Acetoacetyl-CoA. 2 Acetyl-CoA <=> CoA + Acetoacetyl-CoA (R00238, EC 2.3.1.16, 2.3.1.9). Catalysed by acetyl-CoA C-acetyltransferase: HISP_03695, HISP_07830, HISP_07975, HISP_17005, HISP_17150; acetyl-CoA acyltransferase: HISP_00555, HISP_16995.
(2) Acetoacetyl-CoA + Acetyl-CoA <=> (S)-3-Hydroxy-3-methylglutaryl-CoA. (S)-3-Hydroxy-3-methylglutaryl-CoA + CoA <=> Acetyl-CoA + H2O + Acetoacetyl-CoA (R01978, EC 2.3.3.10). Catalysed by hydroxymethylglutaryl-CoA synthase: HISP_11565, HISP_17000.
(3) (S)-3-Hydroxy-3-methylglutaryl-CoA <=> (R)-Mevalonate. (R)-Mevalonate + CoA + 2 NADP+ <=> (S)-3-Hydroxy-3-methylglutaryl-CoA + 2 NADPH + 2 H+ (R02082, EC 1.1.1.34). Catalysed by hydroxymethylglutaryl-CoA reductase (NADPH): HISP_03300.
(4) (R)-Mevalonate <=> (R)-5-Phosphomevalonate. ATP + (R)-Mevalonate <=> ADP + (R)-5-Phosphomevalonate (R02245, EC 2.7.1.36). Catalysed by mevalonate kinase: HISP_04315.
(5) (R)-5-Phosphomevalonate <=> trans-Anhydromevalonate 5-phosphate. Reaction R12894. No gene is listed for this step.
(6) trans-Anhydromevalonate 5-phosphate <=> Isopentenyl phosphate. Reaction R12895. No gene is listed for this step.
- Alternative to steps 5-6: (R)-5-Phosphomevalonate <=> Isopentenyl phosphate. (R)-5-Phosphomevalonate + ATP <=> Isopentenyl phosphate + ADP + Orthophosphate + CO2 (R10561, EC 4.1.1.99). Catalysed by phosphomevalonate decarboxylase: HISP_10500.
(7) From the product of step 3: (R)-Mevalonate <=> (R)-Mevalonate 3-phosphate. Reaction R10779. No gene is listed for this step.
(8) (R)-Mevalonate 3-phosphate <=> (R)-Mevalonate 3,5-bisphosphate. Reaction R10780. No gene is listed for this step.
(9) (R)-Mevalonate 3,5-bisphosphate <=> Isopentenyl phosphate. Reaction R10781. No gene is listed for this step.
(10) Isopentenyl phosphate <=> Isopentenyl diphosphate. ATP + Isopentenyl phosphate <=> ADP + Isopentenyl diphosphate (R10093, EC 2.7.4.26). Catalysed by isopentenyl phosphate kinase: HISP_04320.
(11) Isopentenyl diphosphate <=> Dimethylallyl diphosphate (R01123, EC 5.3.3.2). Catalysed by isopentenyl-diphosphate Delta-isomerase: HISP_03635.

Reaction sequence 4:
(1) Chorismate <=> Anthranilate. Chorismate + Ammonia <=> Anthranilate + Pyruvate + H2O (R00985, EC 4.1.3.27). Catalysed by anthranilate synthase component I: HISP_06945, HISP_10635, HISP_19300; anthranilate synthase component II: HISP_06950, HISP_10630, HISP_19305. Alternatively: Chorismate + L-Glutamine <=> Anthranilate + Pyruvate + L-Glutamate (R00986, EC 4.1.3.27). Catalysed by anthranilate synthase component I: HISP_06945, HISP_10635, HISP_19300; anthranilate synthase component II: HISP_06950, HISP_10630, HISP_19305.
(2) Anthranilate <=> N-(5-Phospho-D-ribosyl)anthranilate. N-(5-Phospho-D-ribosyl)anthranilate + Diphosphate <=> Anthranilate + 5-Phospho-alpha-D-ribose 1-diphosphate (R01073, EC 2.4.2.18). Catalysed by anthranilate phosphoribosyltransferase: HISP_02810, trpD (HISP_10645).
(3) N-(5-Phospho-D-ribosyl)anthranilate <=> 1-(2-Carboxyphenylamino)-1-deoxy-D-ribulose 5-phosphate (R03509, EC 5.3.1.24). Catalysed by phosphoribosylanthranilate isomerase: HISP_10640.
(4) 1-(2-Carboxyphenylamino)-1-deoxy-D-ribulose 5-phosphate <=> Indoleglycerol phosphate. 1-(2-Carboxyphenylamino)-1-deoxy-D-ribulose 5-phosphate <=> Indoleglycerol phosphate + CO2 + H2O (R03508, EC 4.1.1.48). Catalysed by indole-3-glycerol phosphate synthase: HISP_12215.
(5) Indoleglycerol phosphate <=> L-Tryptophan. L-Serine + Indoleglycerol phosphate <=> L-Tryptophan + D-Glyceraldehyde 3-phosphate + H2O (R02722, EC 4.2.1.20). Catalysed by tryptophan synthase alpha chain: HISP_12205; tryptophan synthase beta chain: HISP_12210.

Reaction sequence 5:
(1) L-Aspartate <=> 4-Phospho-L-aspartate. ATP + L-Aspartate <=> ADP + 4-Phospho-L-aspartate (R00480, EC 2.7.2.4). Catalysed by aspartate kinase: HISP_15635.
(2) 4-Phospho-L-aspartate <=> L-Aspartate 4-semialdehyde. L-Aspartate 4-semialdehyde + Orthophosphate + NADP+ <=> 4-Phospho-L-aspartate + NADPH + H+ (R02291, EC 1.2.1.11). Catalysed by aspartate-semialdehyde dehydrogenase: HISP_05620.
(3) L-Aspartate 4-semialdehyde <=> L-Homoserine. L-Homoserine + NAD+ <=> L-Aspartate 4-semialdehyde + NADH + H+ (R01773, EC 1.1.1.3). Catalysed by homoserine dehydrogenase: HISP_14450. Alternatively: L-Homoserine + NADP+ <=> L-Aspartate 4-semialdehyde + NADPH + H+ (R01775, EC 1.1.1.3). Catalysed by homoserine dehydrogenase: HISP_14450.
(4) L-Homoserine <=> O-Phospho-L-homoserine. ATP + L-Homoserine <=> ADP + O-Phospho-L-homoserine (R01771, EC 2.7.1.39). Catalysed by homoserine kinase: HISP_03035.
(5) O-Phospho-L-homoserine <=> L-Threonine. O-Phospho-L-homoserine + H2O <=> L-Threonine + Orthophosphate (R01466, EC 4.2.3.1). Catalysed by threonine synthase: HISP_03730, HISP_14975, HISP_15655, HISP_19660.

Reaction sequence 6:
(1) Lycopene <=> Dihydroisopentenyldehydrorhodopin. Dimethylallyl diphosphate + Lycopene + H2O <=> Dihydroisopentenyldehydrorhodopin + Diphosphate (R12285, EC 2.5.1.150). Catalysed by lycopene elongase/hydratase (dihydrobisanhydrobacterioruberin-forming): ubiA (HISP_05430).
(2) Dihydroisopentenyldehydrorhodopin <=> Isopentenyldehydrorhodopin. Dihydroisopentenyldehydrorhodopin + Acceptor <=> Isopentenyldehydrorhodopin + Reduced acceptor (R12708, EC 1.3.99.37). Catalysed by 1-hydroxy-2-isopentenylcarotenoid 3,4-desaturase: HISP_05435, HISP_12295.
(3) Isopentenyldehydrorhodopin <=> Dihydrobisanhydrobacterioruberin. Dimethylallyl diphosphate + Isopentenyldehydrorhodopin + H2O <=> Dihydrobisanhydrobacterioruberin + Diphosphate (R12286, EC 2.5.1.150). Catalysed by lycopene elongase/hydratase (dihydrobisanhydrobacterioruberin-forming): ubiA.
(4) Dihydrobisanhydrobacterioruberin <=> Bisanhydrobacterioruberin. Dihydrobisanhydrobacterioruberin + Acceptor <=> Bisanhydrobacterioruberin + Reduced acceptor (R12709, EC 1.3.99.37). Catalysed by 1-hydroxy-2-isopentenylcarotenoid 3,4-desaturase: HISP_05435, HISP_12295.
(5) Bisanhydrobacterioruberin <=> Monoanhydrobacterioruberin. Monoanhydrobacterioruberin <=> Bisanhydrobacterioruberin + H2O (R12712, EC 4.2.1.161). Catalysed by bisanhydrobacterioruberin hydratase: HISP_05425.
(6) Monoanhydrobacterioruberin <=> Bacterioruberin. Bacterioruberin <=> Monoanhydrobacterioruberin + H2O (R12711, EC 4.2.1.161). Catalysed by bisanhydrobacterioruberin hydratase: HISP_05425.

Reaction sequence 7:
(1) 3-Methyl-2-oxobutanoic acid + Acetyl-CoA <=> alpha-Isopropylmalate. alpha-Isopropylmalate + CoA <=> Acetyl-CoA + 3-Methyl-2-oxobutanoic acid + H2O (R01213, EC 2.3.3.13). Catalysed by 2-isopropylmalate synthase: HISP_05480.
(2) alpha-Isopropylmalate <=> (2R,3S)-3-Isopropylmalate. alpha-Isopropylmalate <=> 2-Isopropylmaleate + H2O (R03968, EC 4.2.1.33). Catalysed by 3-isopropylmalate/(R)-2-methylmalate dehydratase large subunit: HISP_05505; 3-isopropylmalate/(R)-2-methylmalate dehydratase small subunit: HISP_05510. Then: (2R,3S)-3-Isopropylmalate <=> 2-Isopropylmaleate + H2O (R04001, EC 4.2.1.33). Catalysed by 3-isopropylmalate/(R)-2-methylmalate dehydratase large subunit: HISP_05505; 3-isopropylmalate/(R)-2-methylmalate dehydratase small subunit: HISP_05510.
(3) (2R,3S)-3-Isopropylmalate => 4-Methyl-2-oxopentanoate. (2R,3S)-3-Isopropylmalate + NAD+ <=> (2S)-2-Isopropyl-3-oxosuccinate + NADH + H+ (R04426, EC 1.1.1.85). Catalysed by 3-isopropylmalate dehydrogenase: HISP_05520. Then: 4-Methyl-2-oxopentanoate + CO2 <=> (2S)-2-Isopropyl-3-oxosuccinate (R01652). Non-enzymatic.

Reaction sequence 8:
(1) Siroheme <=> 12,18-Didecarboxysiroheme. Siroheme <=> 12,18-Didecarboxysiroheme + 2 CO2 (R12000, EC 4.1.1.111). Catalysed by siroheme decarboxylase: HISP_02815, HISP_11435.
(2) 12,18-Didecarboxysiroheme <=> Fe-coproporphyrin III (R12001). Catalysed by Fe-coproporphyrin III synthase: HISP_09945.
(3) Fe-coproporphyrin III <=> Heme. Fe-coproporphyrin III + 2 S-Adenosyl-L-methionine <=> Heme + 2 CO2 + 2 5'-Deoxyadenosine + 2 L-Methionine (R12002, EC 1.3.98.6). Catalysed by AdoMet-dependent heme synthase: HISP_03655. Alternatively: Fe-coproporphyrin III + 2 Hydrogen peroxide <=> Heme + 2 CO2 + 4 H2O (R11522, EC 1.3.98.5). Catalysed by hydrogen peroxide-dependent heme synthase: HISP_01840.

Reaction sequence 9:
(1) Dimethylallyl diphosphate + Isopentenyl diphosphate <=> Geranyl diphosphate. Dimethylallyl diphosphate + Isopentenyl diphosphate <=> Diphosphate + Geranyl diphosphate (R01658, EC 2.5.1.1). Catalysed by geranylgeranyl diphosphate synthase, type I: HISP_02145, HISP_04335.
(2) Geranyl diphosphate + Isopentenyl diphosphate <=> trans,trans-Farnesyl diphosphate. Geranyl diphosphate + Isopentenyl diphosphate <=> Diphosphate + trans,trans-Farnesyl diphosphate (R02003, EC 2.5.1.10). Catalysed by geranylgeranyl diphosphate synthase, type I: HISP_02145, HISP_04335.
(3) trans,trans-Farnesyl diphosphate + Isopentenyl diphosphate <=> Geranylgeranyl diphosphate. trans,trans-Farnesyl diphosphate + Isopentenyl diphosphate <=> Diphosphate + Geranylgeranyl diphosphate (R02061, EC 2.5.1.29). Catalysed by geranylgeranyl diphosphate synthase, type I: HISP_02145, HISP_04335.

Reaction sequence 10:
(1) L-Serine <=> O-Acetyl-L-serine. L-Serine + Acetyl-CoA <=> O-Acetyl-L-serine + CoA (R00586, EC 2.3.1.30). Catalysed by serine O-acetyltransferase: HISP_08640, HISP_19285.
(2) O-Acetyl-L-serine + Hydrogen sulfide <=> L-Cysteine. O-Acetyl-L-serine + Hydrogen sulfide <=> L-Cysteine + Acetate (R00897, EC 2.5.1.47). Catalysed by cysteine synthase: HISP_04580, HISP_09335.

Reaction sequence 11 (genes listed for only part of it):
(1) L-Glutamyl-tRNA(Glu) <=> (S)-4-Amino-5-oxopentanoate. L-Glutamyl-tRNA(Glu) + NADPH + H+ <=> (S)-4-Amino-5-oxopentanoate + tRNA(Glu) + NADP+ (R04109, EC 1.2.1.70). Catalysed by glutamyl-tRNA reductase: HISP_11425.
(2) (S)-4-Amino-5-oxopentanoate <=> 5-Aminolevulinate. 5-Aminolevulinate <=> (S)-4-Amino-5-oxopentanoate (R02272, EC 5.4.3.8). Catalysed by glutamate-1-semialdehyde 2,1-aminomutase: HISP_15500.
(3) 5-Aminolevulinate <=> Porphobilinogen. 2 5-Aminolevulinate <=> Porphobilinogen + 2 H2O (R00036, EC 4.2.1.24). Catalysed by porphobilinogen synthase: HISP_15410.
(4) Porphobilinogen <=> Hydroxymethylbilane. 4 Porphobilinogen + H2O <=> Hydroxymethylbilane + 4 Ammonia (R00084, EC 2.5.1.61). Catalysed by hydroxymethylbilane synthase: HISP_01785.
(5) Hydroxymethylbilane <=> Uroporphyrinogen III. Hydroxymethylbilane <=> Uroporphyrinogen III + H2O (R03165, EC 4.2.1.75). Catalysed by uroporphyrinogen-III synthase: HISP_01795.
(6) Uroporphyrinogen III <=> Precorrin 2. 2 S-Adenosyl-L-methionine + Uroporphyrinogen III <=> 2 S-Adenosyl-L-homocysteine + Precorrin 2 (R03194, EC 2.1.1.107). Catalysed by uroporphyrin-III C-methyltransferase: HISP_01790.
(7) Precorrin 2 <=> Sirohydrochlorin. Precorrin 2 + NAD+ <=> Sirohydrochlorin + NADH + H+ (R03947, EC 1.3.1.76). Catalysed by precorrin-2 dehydrogenase: HISP_11430.
(8) Sirohydrochlorin <=> Siroheme. Reaction R02864. No gene is listed for this step.

Reaction sequence 12 (genes listed for only part of it):
(1) L-Aspartate <=> 4-Phospho-L-aspartate. Reaction R00480 (HISP_15635), as in step 1 of reaction sequence 5.
(2) 4-Phospho-L-aspartate <=> L-Aspartate 4-semialdehyde. Reaction R02291 (HISP_05620), as in step 2 of reaction sequence 5.
(3) L-Aspartate 4-semialdehyde <=> (2S,4S)-4-Hydroxy-2,3,4,5-tetrahydrodipicolinate. L-Aspartate 4-semialdehyde + Pyruvate <=> (2S,4S)-4-Hydroxy-2,3,4,5-tetrahydrodipicolinate + H2O (R10147, EC 4.3.3.7). Catalysed by 4-hydroxy-tetrahydrodipicolinate synthase: HISP_04900, HISP_08105.
(4) (2S,4S)-4-Hydroxy-2,3,4,5-tetrahydrodipicolinate <=> 2,3,4,5-Tetrahydrodipicolinate. 2,3,4,5-Tetrahydrodipicolinate + NAD+ + H2O <=> (2S,4S)-4-Hydroxy-2,3,4,5-tetrahydrodipicolinate + NADH + H+ (R04198, EC 1.17.1.8). Catalysed by 4-hydroxy-tetrahydrodipicolinate reductase: HISP_04895. Alternatively: 2,3,4,5-Tetrahydrodipicolinate + NADP+ + H2O <=> (2S,4S)-4-Hydroxy-2,3,4,5-tetrahydrodipicolinate + NADPH + H+ (R04199, EC 1.17.1.8). Catalysed by 4-hydroxy-tetrahydrodipicolinate reductase: HISP_04895.
(5) 2,3,4,5-Tetrahydrodipicolinate <=> LL-2,6-Diaminoheptanedioate. Reaction R07613. No gene is listed for this step.
(6) LL-2,6-Diaminoheptanedioate <=> meso-2,6-Diaminoheptanedioate. Reaction R02735. No gene is listed for this step.
(7) meso-2,6-Diaminoheptanedioate <=> L-Lysine. meso-2,6-Diaminoheptanedioate <=> L-Lysine + CO2 (R00451, EC 4.1.1.20). Catalysed by diaminopimelate decarboxylase: HISP_04865.

Reaction sequence 13 (genes listed for only part of it):
(1) Chorismate <=> Isochorismate (R01717, EC 5.4.4.2). Catalysed by menaquinone-specific isochorismate synthase: HISP_07545.
(2) Isochorismate <=> 2-Succinyl-5-enolpyruvyl-6-hydroxy-3-cyclohexene-1-carboxylate. Isochorismate + 2-Oxoglutarate <=> 2-Succinyl-5-enolpyruvyl-6-hydroxy-3-cyclohexene-1-carboxylate + CO2 (R08165, EC 2.2.1.9). Catalysed by 2-succinyl-5-enolpyruvyl-6-hydroxy-3-cyclohexene-1-carboxylate synthase: HISP_07550.
(3) 2-Succinyl-5-enolpyruvyl-6-hydroxy-3-cyclohexene-1-carboxylate <=> (1R,6R)-6-Hydroxy-2-succinylcyclohexa-2,4-diene-1-carboxylate. Reaction R08166. No gene is listed for this step.
(4) (1R,6R)-6-Hydroxy-2-succinylcyclohexa-2,4-diene-1-carboxylate <=> 2-Succinylbenzoate. 2-Succinylbenzoate + H2O <=> (1R,6R)-6-Hydroxy-2-succinylcyclohexa-2,4-diene-1-carboxylate (R04031, EC 4.2.1.113). Catalysed by o-succinylbenzoate synthase: HISP_07585.
(5) 2-Succinylbenzoate <=> 2-Succinylbenzoyl-CoA. ATP + 2-Succinylbenzoate + CoA <=> AMP + Diphosphate + 2-Succinylbenzoyl-CoA (R04030, EC 6.2.1.26). Catalysed by o-succinylbenzoate---CoA ligase: HISP_07580.
(6) 2-Succinylbenzoyl-CoA <=> 1,4-Dihydroxy-2-naphthoyl-CoA. 2-Succinylbenzoyl-CoA <=> 1,4-Dihydroxy-2-naphthoyl-CoA + H2O (R07263, EC 4.1.3.36). Catalysed by naphthoate synthase: HISP_07565.
(7) 1,4-Dihydroxy-2-naphthoyl-CoA <=> 1,4-Dihydroxy-2-naphthoate. Reaction R07262. No gene is listed for this step.
(8) 1,4-Dihydroxy-2-naphthoate + all-trans-Polyprenyl diphosphate <=> Demethylmenaquinol. all-trans-Polyprenyl diphosphate + 1,4-Dihydroxy-2-naphthoate <=> Demethylmenaquinol + Diphosphate + CO2 (R10757, EC 2.5.1.74). Catalysed by 1,4-dihydroxy-2-naphthoate polyprenyltransferase: HISP_07590.
(9) Demethylmenaquinol <=> Menaquinol. Reaction R09736. No gene is listed for this step.

Reaction sequence 14 (genes listed for only part of it):
(1) Phosphoenolpyruvate + D-Erythrose 4-phosphate <=> 2-Dehydro-3-deoxy-D-arabino-heptonate 7-phosphate. Reaction R01826. No gene is listed for this step.
(2) 2-Dehydro-3-deoxy-D-arabino-heptonate 7-phosphate <=> 3-Dehydroquinate. Reaction R03083. No gene is listed for this step.
(3) 3-Dehydroquinate <=> 3-Dehydroshikimate. 3-Dehydroquinate <=> 3-Dehydroshikimate + H2O (R03084, EC 4.2.1.10). Catalysed by 3-dehydroquinate dehydratase I: HISP_12185.
(4) 3-Dehydroshikimate <=> Shikimate. Shikimate + NADP+ <=> 3-Dehydroshikimate + NADPH + H+ (R02413, EC 1.1.1.25). Catalysed by shikimate dehydrogenase: HISP_06935.
(5) Shikimate <=> Shikimate 3-phosphate. ATP + Shikimate <=> ADP + Shikimate 3-phosphate (R02412, EC 2.7.1.71). Catalysed by shikimate kinase: HISP_07175.
(6) Shikimate 3-phosphate <=> 5-O-(1-Carboxyvinyl)-3-phosphoshikimate. Phosphoenolpyruvate + Shikimate 3-phosphate <=> Orthophosphate + 5-O-(1-Carboxyvinyl)-3-phosphoshikimate (R03460, EC 2.5.1.19). Catalysed by 3-phosphoshikimate 1-carboxyvinyltransferase: HISP_04530.
(7) 5-O-(1-Carboxyvinyl)-3-phosphoshikimate <=> Chorismate. 5-O-(1-Carboxyvinyl)-3-phosphoshikimate <=> Chorismate + Orthophosphate (R01714, EC 4.2.3.5). Catalysed by chorismate synthase: HISP_04525.

Reaction sequence 15 (genes listed for only part of it):
(1) Ammonia <=> L-Glutamine. ATP + L-Glutamate + Ammonia <=> ADP + Orthophosphate + L-Glutamine (R00253, EC 6.3.1.2). Catalysed by glutamine synthetase: HISP_00400.
(2) L-Glutamine <=> Carbamoyl phosphate. 2 ATP + L-Glutamine + HCO3- + H2O <=> 2 ADP + Orthophosphate + L-Glutamate + Carbamoyl phosphate (R00575, EC 6.3.5.5). Catalysed by carbamoyl-phosphate synthase large subunit: HISP_03090; carbamoyl-phosphate synthase small subunit: HISP_03105.
(3) Carbamoyl phosphate <=> L-Citrulline. Carbamoyl phosphate + L-Ornithine <=> Orthophosphate + L-Citrulline (R01398, EC 2.1.3.3). Catalysed by ornithine carbamoyltransferase: HISP_15670.
(4) L-Citrulline <=> N-(L-Arginino)succinate. ATP + L-Citrulline + L-Aspartate <=> AMP + Diphosphate + N-(L-Arginino)succinate (R01954, EC 6.3.4.5). Catalysed by argininosuccinate synthase: HISP_15710.
(5) N-(L-Arginino)succinate <=> L-Arginine. N-(L-Arginino)succinate <=> Fumarate + L-Arginine (R01086, EC 4.3.2.1). Catalysed by argininosuccinate lyase: HISP_15705.
(6) L-Arginine <=> CO2 + Ammonia. Reaction R13308. No gene is listed for this step.

Reaction sequence 16 (genes listed for only part of it):
(1) Acetyl-CoA + Oxaloacetate <=> Citrate. Citrate + CoA <=> Acetyl-CoA + H2O + Oxaloacetate (R00351, EC 2.3.3.1, 2.3.3.5). Catalysed by citrate synthase: HISP_14955.
(2) Citrate <=> cis-Aconitate. Citrate <=> cis-Aconitate + H2O (R01325, EC 4.2.1.3). Catalysed by aconitate hydratase: HISP_13430.
(3) cis-Aconitate <=> Isocitrate. Isocitrate <=> cis-Aconitate + H2O (R01900, EC 4.2.1.3). Catalysed by aconitate hydratase: HISP_13430.
(4) Isocitrate <=> Glyoxylate. Reaction R00479. No gene is listed for this step.
(5) Acetyl-CoA + Glyoxylate => (S)-Malate. L-Malyl-CoA <=> Acetyl-CoA + Glyoxylate (R00473, EC 4.1.3.24). Catalysed by bifunctional (S)-malyl-CoA lyase/thioesterase: HISP_12605. Then: L-Malyl-CoA + H2O <=> (S)-Malate + CoA (R10612, EC 3.1.2.30). Catalysed by bifunctional (S)-malyl-CoA lyase/thioesterase: HISP_12605.
(6) (S)-Malate <=> Oxaloacetate. (S)-Malate + NAD+ <=> Oxaloacetate + NADH + H+ (R00342, EC 1.1.1.37). Catalysed by malate dehydrogenase: HISP_15790.

Reaction sequence 17 (genes listed for only part of it):
(1) L-Valine <=> 3-Methyl-2-oxobutanoic acid. Reaction R01214 (HISP_01715, HISP_06955), as in step 5 of reaction sequence 1.
(2) 3-Methyl-2-oxobutanoic acid <=> 2-Dehydropantoate. 5,10-Methylenetetrahydrofolate + 3-Methyl-2-oxobutanoic acid + H2O <=> Tetrahydrofolate + 2-Dehydropantoate (R01226, EC 2.1.2.11). Catalysed by 3-methyl-2-oxobutanoate hydroxymethyltransferase: HISP_07740.
(3) 2-Dehydropantoate <=> (R)-Pantoate. (R)-Pantoate + NADP+ <=> 2-Dehydropantoate + NADPH + H+ (R02472, EC 1.1.1.169). Catalysed by 2-dehydropantoate 2-reductase: HISP_01700.
(4) New starting compound: L-Aspartate <=> beta-Alanine. L-Aspartate <=> beta-Alanine + CO2 (R00489, EC 4.1.1.11). Catalysed by tyrosine decarboxylase / aspartate 1-decarboxylase: HISP_11840.
(5) (R)-Pantoate + beta-Alanine <=> Pantothenate. Reaction R02473. No gene is listed for this step.

Reaction sequence 18:
(1) Chorismate <=> Prephenate (R01715, EC 5.4.99.5). Catalysed by chorismate mutase: HISP_07170.
(2) Prephenate <=> Phenylpyruvate. Prephenate <=> Phenylpyruvate + H2O + CO2 (R01373, EC 4.2.1.51). Catalysed by prephenate dehydratase: HISP_01135.
(3) Phenylpyruvate <=> L-Phenylalanine. L-Phenylalanine + 2-Oxoglutarate <=> Phenylpyruvate + L-Glutamate (R00694, EC 2.6.1.1, 2.6.1.9). Catalysed by aspartate aminotransferase: HISP_03685, HISP_10280, HISP_16825; histidinol-phosphate aminotransferase: HISP_05705.

Reaction sequence 19 (genes listed for only part of it):
(1) Lycopene <=> gamma-Carotene (R05341, EC 5.5.1.19). Catalysed by lycopene beta-cyclase: HISP_13035.
(2) gamma-Carotene <=> beta-Carotene (R03824, EC 5.5.1.19). Catalysed by lycopene beta-cyclase: HISP_13035.
(3) beta-Carotene <=> beta-Cryptoxanthin. Reaction R07558. No gene is listed for this step.
(4) beta-Cryptoxanthin <=> Zeaxanthin. Reaction R07559. No gene is listed for this step.

Further reactions:
- trans,trans-Farnesyl diphosphate <=> Presqualene diphosphate. 2 trans,trans-Farnesyl diphosphate <=> Diphosphate + Presqualene diphosphate (R00702, EC 2.5.1.21). Catalysed by farnesyl-diphosphate farnesyltransferase: HISP_10440.
- Presqualene diphosphate <=> Squalene. Presqualene diphosphate + NADPH + H+ <=> Diphosphate + Squalene + NADP+ (R02872, EC 2.5.1.21). Catalysed by farnesyl-diphosphate farnesyltransferase: HISP_10440.
- 3-Oxo-OPC8-CoA <=> OPC6-CoA. OPC6-CoA + Acetyl-CoA <=> CoA + 3-Oxo-OPC8-CoA (R07891, EC 2.3.1.16). Catalysed by acetyl-CoA acyltransferase: HISP_00555, HISP_16995.
- 3-Oxo-OPC6-CoA <=> OPC4-CoA. OPC4-CoA + Acetyl-CoA <=> CoA + 3-Oxo-OPC6-CoA (R07895, EC 2.3.1.16). Catalysed by acetyl-CoA acyltransferase: HISP_00555, HISP_16995.
- 3-Oxo-OPC4-CoA <=> (+)-7-Isojasmonic acid CoA. (+)-7-Isojasmonic acid CoA + Acetyl-CoA <=> CoA + 3-Oxo-OPC4-CoA (R07899, EC 2.3.1.16). Catalysed by acetyl-CoA acyltransferase: HISP_00555, HISP_16995.
- Geranylgeranyl diphosphate <=> Prephytoene diphosphate. 2 Geranylgeranyl diphosphate <=> Diphosphate + Prephytoene diphosphate (R02065, EC 2.5.1.32). Catalysed by 15-cis-phytoene synthase: HISP_13040.
- Prephytoene diphosphate <=> 15-cis-Phytoene. Prephytoene diphosphate <=> Diphosphate + 15-cis-Phytoene (R04218, EC 2.5.1.32). Catalysed by 15-cis-phytoene synthase: HISP_13040.
- (5S,6S)-6-Amino-5-hydroxycyclohexa-1,3-diene-1-carboxylate <=> (1R,6S)-6-Amino-5-oxocyclohex-2-ene-1-carboxylate (R09707, EC 5.3.3.17). Catalysed by trans-2,3-dihydro-3-hydroxyanthranilate isomerase: HISP_14920.
- L-Glutamate <=> L-Glutamyl-tRNA(Glu). tRNA(Glu) + L-Glutamate + ATP <=> L-Glutamyl-tRNA(Glu) + Diphosphate + AMP (R05578, EC 6.1.1.17). Catalysed by glutamyl-tRNA synthetase: HISP_04345.
- 2-Phosphoglycolate <=> Glycolate. 2-Phosphoglycolate + H2O <=> Glycolate + Orthophosphate (R01334, EC 3.1.3.18). Catalysed by phosphoglycolate phosphatase: HISP_07730, HISP_11410; phosphoglycolate phosphatase: HISP_11020.
- Glyoxylate + L-Glutamate <=> 2-Oxoglutarate + Glycine. Glycine + 2-Oxoglutarate <=> Glyoxylate + L-Glutamate (R00372, EC 2.6.1.44). Catalysed by alanine-glyoxylate transaminase / serine-glyoxylate transaminase / serine-pyruvate transaminase: HISP_12730.
- Glycine <=> L-Serine. 5,10-Methylenetetrahydrofolate + Glycine + H2O <=> Tetrahydrofolate + L-Serine (R00945, EC 2.1.2.1). Catalysed by glycine hydroxymethyltransferase: glyA (HISP_08290).
- L-Serine + Glyoxylate <=> Hydroxypyruvate + Glycine (R00588, EC 2.6.1.45). Catalysed by alanine-glyoxylate transaminase / serine-glyoxylate transaminase / serine-pyruvate transaminase: HISP_12730.
- Glycine <=> Ammonia. Glycine + Tetrahydrofolate + NAD+ <=> 5,10-Methylenetetrahydrofolate + Ammonia + CO2 + NADH + H+ (R01221, EC 1.4.1.27). Catalysed by glycine cleavage system P protein (glycine dehydrogenase) subunit 1: HISP_10540; glycine cleavage system P protein (glycine dehydrogenase) subunit 2: HISP_10535; dihydrolipoyl dehydrogenase: HISP_01150, HISP_16785; glycine cleavage system T protein (aminomethyltransferase): HISP_10550, HISP_15145; glycine cleavage system H protein: HISP_10545.
- D-Ribulose 5-phosphate <=> L-3,4-Dihydroxybutan-2-one 4-phosphate. D-Ribulose 5-phosphate <=> L-3,4-Dihydroxybutan-2-one 4-phosphate + Formate (R07281, EC 4.1.99.12). Catalysed by 3,4-dihydroxy 2-butanone 4-phosphate synthase: HISP_01725.
- 5-Amino-6-(1-D-ribitylamino)uracil + L-3,4-Dihydroxybutan-2-one 4-phosphate <=> 6,7-Dimethyl-8-(D-ribityl)lumazine. 5-Amino-6-(1-D-ribitylamino)uracil + L-3,4-Dihydroxybutan-2-one 4-phosphate <=> 6,7-Dimethyl-8-(D-ribityl)lumazine + 2 H2O + Orthophosphate (R04457, EC 2.5.1.78). Catalysed by 6,7-dimethyl-8-ribityllumazine synthase: HISP_10275.
- 6,7-Dimethyl-8-(D-ribityl)lumazine <=> Riboflavin. 2 6,7-Dimethyl-8-(D-ribityl)lumazine <=> Riboflavin + 5-Amino-6-(1-D-ribitylamino)uracil (R00066, EC 2.5.1.9). Catalysed by riboflavin synthase: HISP_14260.
- FMN <=> FAD. ATP + FMN <=> Diphosphate + FAD (R00161, EC 2.7.7.2). Catalysed by FAD synthetase: HISP_10290.
- D-Mannose 6-phosphate <=> D-Mannose 1-phosphate (R01818, EC 5.4.2.8). Catalysed by phosphomannomutase / phosphoglucomutase: HISP_15010.
- D-Mannose 1-phosphate <=> GDP-mannose. GTP + D-Mannose 1-phosphate <=> Diphosphate + GDP-mannose (R00885, EC 2.7.7.13). Catalysed by mannose-1-phosphate guanylyltransferase: HISP_00220.

The pathway described above: Biosynthesis of secondary metabolites - Haloarcula hispanica N601
KEGG pathway hhn01110
Class: Pathway map
